Valine, leucine, and isoleucine metabolism in Cutibacterium acnes HL005PA1
Subsystem of AGORA2 Cutibacterium acnes HL005PA1, a genome-scale metabolic model of Cutibacterium acnes HL005PA1, version 2.01. It holds 32 reactions and 28 genes.

- dihydrolipoamide + Isovaleryl-CoA <=> S-(2-Methylbutanoyl)-dihydrolipoamide + Coenzyme A in the cytosol. 3-methylbutanoyl-CoA:enzyme N6-(dihydrolipoyl)lysine (EC 2.3.1.168), encoded by HMPREF9594_RS00675 or HMPREF9594_RS06090. MetaNetX MNXR80105.
- 2-methylbutanoyl-CoA(4-) + dihydrolipoamide <=> S-(2-Methylbutanoyl)-dihydrolipoamide + Coenzyme A in the cytosol. (S)-2-methylbutanoyl-CoA:enzyme N6-(dihydrolipoyl)lysine S-(2-methylbutanoyl)transferase (EC 2.3.1.168), encoded by HMPREF9594_RS06090 or HMPREF9594_RS00675. MetaNetX MNXR80058.
- 2 isobutyryl-CoA(4-) + O2 => 2 2-Methylprop-2-enoyl-CoA + 2 Water in the cytosol. acyl-CoA dehydrogenase (Isobutiryl-CoA) (EC 1.3.8.1), encoded by HMPREF9594_RS11425. MetaNetX MNXR428.
- L-leucine <=> (3R)-beta-Leucine in the cytosol. (2S)-alpha-Leucine 2,3-aminomutase, encoded by WP_002520105.1 or HMPREF9594_RS01625 or WP_002520436.1 or HMPREF9594_RS07580.
- dihydrolipoamide + isobutyryl-CoA(4-) <=> S-(2-Methylpropanoyl)-dihydrolipoamide + Coenzyme A in the cytosol. 2-methylpropanoyl-coa[c]:enzyme N6-(dihydrolipoyl)lysine (EC 2.3.1.168), encoded by HMPREF9594_RS00675 or HMPREF9594_RS06090. MetaNetX MNXR79575.
- 2-Oxoglutarate + L-isoleucine <=> 3-methyl-2-oxopentanoate + L-glutamate in the cytosol. Isoleucine Transaminase (EC 2.6.1.42), encoded by 765096.3.1657_18.peg. Rhea 24804; KEGG R02199; MetaNetX MNXR96228.
- 3-methyl-2-oxopentanoate + Coenzyme A + Nicotinamide adenine dinucleotide => 2-methylbutanoyl-CoA(4-) + Carbon dioxide + Nicotinamide adenine dinucleotide - reduced in the cytosol. 2-oxoisovalerate dehydrogenase (acylating; 3-methyl-2-oxopentanoate) (EC 1.2.1.25), no gene assigned. MetaNetX MNXR79602.
- 2 2-methylbutanoyl-CoA(4-) + O2 => 2 2-methylcrotonoyl-CoA(4-) + 2 Water in the cytosol. (S)-2-methylbutanoyl-CoA:oxygen 2,3-oxidoreductase (EC 1.3.8.1), encoded by HMPREF9594_RS11425. MetaNetX MNXR79601.
- 2-Oxoglutarate + L-leucine <=> 4-methyl-2-oxopentanoate + L-glutamate in the cytosol. Leucine Transaminase (EC 2.6.1.42, 2.6.1.6, 2.6.1.67), encoded by 765096.3.1657_18.peg. Rhea 18324; KEGG R01090; MetaNetX MNXR96229.
- 2-Oxoglutarate + L-valine <=> 3-methyl-2-oxobutanoate + L-glutamate in the cytosol. Valine Transaminase (EC 2.6.1.42, 2.6.1.6), encoded by 765096.3.1657_18.peg. KEGG R01214; MetaNetX MNXR96230.
- 3-Carboxy-3-hydroxy-4-methylpentanoate + Coenzyme A + proton <=> 3-methyl-2-oxobutanoate + Acetyl-CoA + Water in the cytosol. 3-methyl-2-oxobutanoate synthase (EC 2.3.3.13, 4.1.3.12), encoded by 765096.3.2079.peg. MetaNetX MNXR3135.
- D-erythro-3-Methylmalate + Nicotinamide adenine dinucleotide => 2-Oxobutanoate + Carbon dioxide + Nicotinamide adenine dinucleotide - reduced in the cytosol. (2R,3S)-3-methylmalate:NAD+ oxidoreductase, encoded by 765096.3.1655.peg.
- 2-Oxobutanoate + Hydroxy ethyl Thiamin diphosphate <=> (S)-2-Aceto-2-hydroxybutanoate + Thiamine diphosphate in the cytosol. (S)-2-Aceto-2-hydroxybutanoate pyruvate-lyase (carboxylating) (EC 2.2.1.6), encoded by 765096.3.1651_6.peg or 765096.3.1652_7.peg. MetaNetX MNXR79679.
- (S)-2-Aceto-2-hydroxybutanoate <=> (R)-3-Hydroxy-3-methyl-2-oxopentanoate in the cytosol. (S)-2-Aceto-2-hydroxybutanoate isomerase (EC 1.1.1.86, 5.4.99.3), encoded by (WP_002516503.1 or HMPREF9594_RS03800) or (WP_002516503.1 or HMPREF9594_RS03800). MetaNetX MNXR76597.
- (R)-2,3-Dihydroxy-3-methylpentanoate + Nicotinamide adenine dinucleotide phosphate <=> (R)-3-Hydroxy-3-methyl-2-oxopentanoate + proton + Nicotinamide adenine dinucleotide phosphate - reduced in the cytosol. (R)-2,3-Dihydroxy-3-methylpentanoate:NADP+ oxidoreductase (EC 1.1.1.86), encoded by (WP_002516503.1 or HMPREF9594_RS03800) or (WP_002516503.1 or HMPREF9594_RS03800). MetaNetX MNXR83171.
- (S)-2-Aceto-2-hydroxybutanoate + proton + Nicotinamide adenine dinucleotide phosphate - reduced <=> (R)-2,3-Dihydroxy-3-methylpentanoate + Nicotinamide adenine dinucleotide phosphate in the cytosol. ketol-acid reductoisomerase (2-Acetolactate) (EC 1.1.1.86), encoded by 765096.3.1653.peg.
- proton + Pyruvate + Thiamine diphosphate => Carbon dioxide + Hydroxy ethyl Thiamin diphosphate in the cytosol. pyruvatethiamin diphosphate acetaldehydetransferase (EC 2.2.1.6), encoded by (HMPREF9594_RS03810 and (WP_002516510.1 or HMPREF9594_RS03805)) or HMPREF9594_RS02045 or (HMPREF9594_RS06085 and HMPREF9594_RS06080). MetaNetX MNXR73600.
- (S)-2-Acetolactate + Thiamine diphosphate <=> Hydroxy ethyl Thiamin diphosphate + Pyruvate in the cytosol. 2-Acetolactate pyruvate-lyase (carboxylating) (EC 2.2.1.6), encoded by 765096.3.1651_6.peg or 765096.3.1652_7.peg. MetaNetX MNXR70454.
- S-Acetyldihydrolipoamide + Thiamine diphosphate => Hydroxy ethyl Thiamin diphosphate + lipoamide in the cytosol. Lipoamide synthase (EC 1.2.4.1), encoded by HMPREF9594_RS02045 or (HMPREF9594_RS06085 and HMPREF9594_RS06080). MetaNetX MNXR79609.
- 3-Carboxy-2-hydroxy-4-methylpentanoate + Nicotinamide adenine dinucleotide <=> 3-Carboxy-4-methyl-2-oxopentanoate + proton + Nicotinamide adenine dinucleotide - reduced in the cytosol. 3-isopropylmalate dehydrogenase (EC 1.1.1.85), encoded by 765096.3.1655.peg. MetaNetX MNXR3132.
- 3-Carboxy-4-methyl-2-oxopentanoate + proton => 4-methyl-2-oxopentanoate + Carbon dioxide in the cytosol. 2-Oxo-4-methyl-3-carboxypentanoate decarboxylation (EC 1.1.1.85), no gene assigned. MetaNetX MNXR3962.
- 3-Carboxy-2-hydroxy-4-methylpentanoate <=> 2-Isopropylmaleate + Water in the cytosol. 3-isopropylmalate dehydratase (EC 4.2.1.33), encoded by 765096.3.1662_15.peg or 765096.3.1663_15.peg or 765096.3.1664_16.peg. MetaNetX MNXR3134.
- 2-Isopropylmaleate + Water <=> 3-Carboxy-3-hydroxy-4-methylpentanoate in the cytosol. 2-isopropylmalate hydratase (EC 4.2.1.33), encoded by 765096.3.1662_15.peg or 765096.3.1663_15.peg or 765096.3.1664_16.peg. MetaNetX MNXR3133.
- (R)-2,3-Dihydroxy-3-methylbutanoate + Nicotinamide adenine dinucleotide phosphate <=> (S)-2-Acetolactate + proton + Nicotinamide adenine dinucleotide phosphate - reduced in the cytosol. ketol-acid reductoisomerase (2,3-dihydroxy-3-methylbutanoate) (EC 1.1.1.86), encoded by 765096.3.1653.peg. MetaNetX MNXR69294.
- (S)-2-Acetolactate <=> 2-Oxo-3-hydroxyisovalerate in the cytosol. (S)-2-Acetolactate isomerase (EC 5.4.99.3, 1.1.1.86), encoded by 765096.3.1653.peg. MetaNetX MNXR74397.
- (R)-2,3-Dihydroxy-3-methylbutanoate + Nicotinamide adenine dinucleotide phosphate <=> 2-Oxo-3-hydroxyisovalerate + proton + Nicotinamide adenine dinucleotide phosphate - reduced in the cytosol. ketol-acid reductoisomerase (2,3-dihydroxy-3-methylbutanoate) (EC 1.1.1.86), encoded by 765096.3.1653.peg. MetaNetX MNXR74267.
- proton + (S)-methylmalonyl-CoA(5-) => Carbon dioxide + Propanoyl-CoA in the cytosol. Methylmalonyl Coenzyme A Decarboxylase (EC 4.1.1.9), no gene assigned. MetaNetX MNXR74464.
- L-erythro-3-Methylmalyl-CoA <=> Water + proton + Mesaconyl-CoA in the cytosol. (2R,3S)-2-methylmalyl-CoA hydro-lyase (2-methylfumaryl-CoA-forming), encoded by WP_002515985.1.
- 2-methyl-3-oxopropanoate + Coenzyme A + Nicotinamide adenine dinucleotide => Carbon dioxide + Nicotinamide adenine dinucleotide - reduced + Propanoyl-CoA in the cytosol. methylmalonate-semialdehyde dehydrogenase (EC 1.2.1.27), encoded by HMPREF9594_RS10520. MetaNetX MNXR3609.
- Coenzyme A + Nicotinamide adenine dinucleotide + Propanal => proton + Nicotinamide adenine dinucleotide - reduced + Propanoyl-CoA in the cytosol. methylmalonate-semialdehyde dehydrogenase (propanol) (EC 1.2.1.27), encoded by HMPREF9594_RS04225. MetaNetX MNXR3606.
- Coenzyme A + 3-oxopropanoate + Nicotinamide adenine dinucleotide => Acetyl-CoA + Carbon dioxide + Nicotinamide adenine dinucleotide - reduced in the cytosol. methylmalonate-semialdehyde dehydrogenase (malonic semialdehyde) (EC 1.2.1.27), encoded by HMPREF9594_RS10520. MetaNetX MNXR3607.
- proton + L-valine <=> Carbon dioxide + Isobutylamine in the cytosol. L-Valine carboxy-lyase, encoded by WP_002520241.1.